A KEGG organism pathway
Organism: Chlamydia muridarum Nigg CM972 (Prokaryotes > Bacteria > Chlamydiota > Chlamydia)
Genes are placed on KEGG's reference pathway by orthology. The organism may not use every step.

Genes:
- Y015_00505: aminotransferase [K04487; EC 2.8.1.7]
- Y015_02795: cysteine desulfurase [K04487; EC 2.8.1.7]
- Y015_02950: thiouridylase [K00566; EC 2.8.1.13]

The pathway described above: Sulfur relay system - Chlamydia muridarum Nigg CM972
KEGG pathway cmur04122
Class: Genetic Information Processing > Folding, sorting and degradation
